OptFlux repository model iTH366: Lipids IsoprenoidsMetabolism
Organism: an organism that the file does not name
12 reactions and 10 genes.

1. Triose-phosphate_isomerase, EC 5.3.1.1
   Dihydroxyacetone phosphate <=> Glyceraldehyde 3 phosphate  (cytosol)
   Genes: PF14_0378

2. Triose-phosphate_isomerase, EC 5.3.1.1
   Dihydroxyacetone phosphate <=> Glyceraldehyde 3 phosphate  (apicoplast)
   Genes: PFC0831w

3. 1-deoxy-D-xylulose-5-phosphate_synthase, EC 2.2.1.7
   Glyceraldehyde 3 phosphate + H_H + Pyruvate_C3H3O3 => CO2_CO2 + 1 deoxy D xylulose 5 phosphate  (apicoplast)
   Genes: MAL13P1_186

4. 1-deoxy-D-xylulose-5-phosphate_reductoisomerase, EC 1.1.1.267
   1 deoxy D xylulose 5 phosphate + H_H + Nicotinamide adenine dinucleotide phosphate reduced => 2 C methyl D erythritol 4 phosphate + NADP+  (apicoplast)
   Genes: PF14_0641

5. 2-C-methyl-D-erythritol 4-phosphate cytidylyltransferase, EC 2.7.7.60
   2 C methyl D erythritol 4 phosphate + CTP_C9H12N3O14P3 + H_H => 4 cytidine 5 diphospho 2 C methyl D erythritol + Diphosphate_HO7P2  (apicoplast)
   Genes: PFA0340w

6. 4-(cytidine 5'-diphospho)-2-C-methyl-D-erythritol kinase, EC 2.7.1.148
   4 cytidine 5 diphospho 2 C methyl D erythritol + ATP_C10H12N5O13P3 => 2 phospho 4 cytidine 5 diphospho 2 C methyl D erythritol + ADP_C10H12N5O10P2 + H_H  (apicoplast)
   Genes: PFE0150c

7. 2-C-methyl-D-erythritol 2,4-cyclodiphosphate synthase, EC 4.6.1.12
   2 phospho 4 cytidine 5 diphospho 2 C methyl D erythritol => 2 C methyl D erythritol 2 4 cyclodiphosphate + CMP_C9H12N3O8P  (apicoplast)
   Genes: PFB0420w

8. MECDPDH2_ap, EC 1.17.7.1
   2 C methyl D erythritol 2 4 cyclodiphosphate + Nicotinamide adenine dinucleotide phosphate reduced => 1 hydroxy 2 methyl 2 E butenyl 4 diphosphate + H2O_H2O + NADP+  (apicoplast)
   Genes: PF10_0221

9. 4-hydroxy-3-methylbut-2-enyl diphosphate reductase, EC 1.17.1.2
   H_H + 1 hydroxy 2 methyl 2 E butenyl 4 diphosphate + Nicotinamide adenine dinucleotide phosphate reduced => Dimethylallyl diphosphate + H2O_H2O + NADP+  (apicoplast)
   Genes: PFA0225w

10. 4-hydroxy-3-methylbut-2-enyl diphosphate reductase, EC 1.17.1.2
   H_H + 1 hydroxy 2 methyl 2 E butenyl 4 diphosphate + Nicotinamide adenine dinucleotide phosphate reduced => H2O_H2O + Isopentenyl diphosphate + NADP+  (apicoplast)
   Genes: PFA0225w

11. pyruvate_kinase, EC 2.7.1.40
   ADP_C10H12N5O10P2 + H_H + Phosphoenolpyruvate_C3H2O6P => ATP_C10H12N5O13P3 + Pyruvate_C3H3O3  (apicoplast)
   Genes: PF10_0363

12. pyruvate_kinase, EC 2.7.1.40
   ADP_C10H12N5O10P2 + H_H + Phosphoenolpyruvate_C3H2O6P => ATP_C10H12N5O13P3 + Pyruvate_C3H3O3  (cytosol)